One subsystem of SRR9220221.asm1 (Gibbons-Lab/2021_microbiome_course_data), a genome-scale metabolic model of an organism or community that the file does not name: 7 reactions and 10 genes.
The model file names no subsystems; reactions are grouped by the subsystem or pathway that their identifiers have in BiGG, VMH, KEGG or MetaCyc, so a group may be only a fragment of its pathway.

reaction | equation | compartment | EC | gene rule | PMID
CAt6 | Calcium [cytosol] + Sodium [extracellular space] ⇌ Calcium [extracellular space] + Sodium [cytosol] | several | - | k141_72_27 | -
2-dehydro-3-deoxy-D-gluconate transport via proton symport, reversible | 2-Dehydro-3-deoxy-D-gluconate [extracellular space] + H+ [extracellular space] → 2-Dehydro-3-deoxy-D-gluconate [cytosol] + H+ [cytosol] | several | - | k141_6_11 | -
NAt6 | H+ [extracellular space] + Sodium [extracellular space] → H+ [cytosol] + Sodium [cytosol] | several | - | k141_12_25 or k141_175_9 | -
D sorbitol transport in via proton symport | H+ [extracellular space] + D-Sorbitol [extracellular space] → H+ [cytosol] + D-Sorbitol [cytosol] | several | - | k141_131_2 | -
XANt3 | Uracil [extracellular space] + Xanthine [extracellular space] → Uracil [cytosol] + Xanthine [cytosol] | several | - | k141_16_33 | -
Major Facilitator(MFS) TCDB:2.A.18.6.3 | L-Aspartate [extracellular space] + Sodium [extracellular space] → L-Aspartate [cytosol] + Sodium [cytosol] | several | - | k141_103_37 or k141_158_12 or k141_81_12 | -
Major Facilitator(MFS) TCDB:2.A.1.14.6 | Sodium [extracellular space] + Phosphate [extracellular space] → Sodium [cytosol] + Phosphate [cytosol] | several | - | k141_64_9 | -

Subsystem: Secondary transporters